# Other types of O-glycan biosynthesis - Dietzia sp. oral taxon 368
KEGG pathway dit00514
Organism: Dietzia sp. oral taxon 368 (Prokaryotes > Bacteria > Actinomycetota > Dietzia)
Genes are placed on KEGG's reference pathway by orthology. The organism may not use every step.
Class: Metabolism > Glycan biosynthesis and metabolism

O-linked glycosylation is the attachment of monosaccharides to the hydroxyl groups of amino acids, mostly serine and threonine, and is found in eukaryotes, archaea and bacteria. O-glycans exhibit diverse types of modifications where the innermost monosaccharide is N-acetylgalactosamine (map00512), mannose in mammals (map00515), and others (this map) including N-acetylglucosamine, fucose, glucose, galactose, mannose in yeast and arabinose in plants.

## Reactions
  Dolichyl phosphate D-mannose + [Protein]-L-serine <=> Dolichyl phosphate + G13027 (R07620, EC 2.4.1.109). Catalysed by dolichyl-phosphate-mannose-protein mannosyltransferase: C3V38_01000.
